RA5 (SystemsBioinformatics/pub-data): Pyrimidine metabolism
Organism: Pseudomonas putida KT2440
48 reactions and 39 genes.

1. ATP:2'-deoxy-5-hydroxymethylcytidine-5'-diphosphate phosphotransferase, EC 2.7.4.6
   ATP + 2'-Deoxy-5-hydroxymethylcytidine-5'-diphosphate → ADP + 2'-Deoxy-5-hydroxymethylcytidine-5'-triphosphate  (system)
   Genes: PP_0849

2. ATP:UDP phosphotransferase, EC 2.7.4.6
   ATP + UDP ⇌ ADP + UTP  (system)
   Genes: PP_0849

3. UTP:ammonia ligase (ADP-forming), EC 6.3.4.2
   ATP + Ammonia + UTP ⇌ ADP + Orthophosphate + CTP  (system)
   Genes: PP_1610

4. CTP diphosphohydrolase (diphosphate-forming);, EC 3.6.1.8, 3.6.1.9, 3.6.1.65
   H2O + CTP → Diphosphate + CMP  (system)
   Genes: PP_1657

5. CTP aminohydrolase, EC 3.5.4.13
   H2O + CTP → Ammonia + UTP  (system)
   Genes: PP_1100

6. UTP:L-glutamine amido-ligase (ADP-forming), EC 6.3.4.2
   H2O + ATP + L-Glutamine + UTP ⇌ ADP + Orthophosphate + L-Glutamate + CTP  (system)
   Genes: PP_1610

7. HCO3-:L-glutamine amido-ligase (ADP-forming, carbamate-phosphorylating), EC 6.3.5.5
   H2O + 2 ATP + L-Glutamine + HCO3- ⇌ 2 ADP + Orthophosphate + L-Glutamate + Carbamoyl phosphate  (system)
   Genes: PP_4723 or PP_4724

8. carbamoyl-phosphate:L-aspartate carbamoyltransferase, EC 2.1.3.2
   L-Aspartate + Carbamoyl phosphate ⇌ Orthophosphate + N-Carbamoyl-L-aspartate  (system)
   Genes: PP_4998

9. (S)-dihydroorotate amidohydrolase, EC 3.5.2.3
   H2O + (S)-Dihydroorotate ⇌ N-Carbamoyl-L-aspartate  (system)
   Genes: PP_4999 or PP_1086

10. ATP:CDP phosphotransferase, EC 2.7.4.6
   ATP + CDP ⇌ ADP + CTP  (system)
   Genes: PP_0849

11. Uridine triphosphate pyrophosphohydrolase, EC 3.6.1.8, 3.6.1.9
   H2O + UTP ⇌ Diphosphate + UMP  (system)
   Genes: PP_1657

12. ATP:UMP phosphotransferase, EC 2.7.4.4, 2.7.4.14, 2.7.4.22
   ATP + UMP ⇌ ADP + UDP  (system)
   Genes: PP_1771 or PP_4700 or PP_1593

13. UDP-glucose glucophosphohydrolase, EC 3.6.1.8, 3.6.1.9, 3.6.1.45
   H2O + UDP-glucose ⇌ D-Glucose 1-phosphate + UMP  (system)
   Genes: PP_1657

14. uridine 5'-monophosphate phosphohydrolase, EC 3.1.3.5
   H2O + UMP → Orthophosphate + Uridine  (system)
   Genes: PP_1414 or PP_1620 or PP_0259

15. orotidine-5'-phosphate carboxy-lyase (UMP-forming), EC 4.1.1.23
   Orotidine 5'-phosphate ⇌ CO2 + UMP  (system)
   Genes: PP_1815

16. UMP:diphosphate phospho-alpha-D-ribosyltransferase, EC 2.4.2.9
   Diphosphate + UMP ⇌ Uracil + 5-Phospho-alpha-D-ribose 1-diphosphate  (system)
   Genes: PP_0746 or PP_4997 or PP_3238

17. Cytosine aminohydrolase, EC 3.5.4.1
   H2O + Cytosine ⇌ Ammonia + Uracil  (system)
   Genes: PP_3189

18. 5,6-dihydrouracil:NAD+ oxidoreductase, EC 1.3.1.1
   NAD+ + 5,6-Dihydrouracil ⇌ NADH + H+ + Uracil  (system)
   Genes: PP_4038 or PP_4037

19. uracil,FMNH2:oxygen oxidoreductase (uracil hydroxylating, ring-opening), EC 1.14.99.46
   Oxygen + Uracil + Reduced FMN ⇌ FMN + (Z)-3-Ureidoacrylate peracid  (system)
   Genes: PP_3218

20. Orotidine-5'-phosphate:diphosphate phospho-alpha-D-ribosyl-transferase, EC 2.4.2.10
   Diphosphate + Orotidine 5'-phosphate ⇌ 5-Phospho-alpha-D-ribose 1-diphosphate + Orotate  (system)
   Genes: PP_5291

21. (S)-dihydroorotate:quinone oxidoreductase, EC 1.3.5.2
   (S)-Dihydroorotate + Quinone ⇌ Orotate + Hydroquinone (C15603)  (system)
   Genes: PP_2095

22. cytidine-5'-monophosphate phosphohydrolase, EC 3.1.3.5, 3.1.3.91
   H2O + CMP → Orthophosphate + Cytidine  (system)
   Genes: PP_1414 or PP_1620 or PP_0259

23. Cytidine ribohydrolase, EC 3.2.2.8
   H2O + Cytidine ⇌ D-Ribose + Cytosine  (system)
   Genes: PP_2460

24. ATP:CMP phosphotransferase, EC 2.7.4.14, 2.7.4.25
   ATP + CMP ⇌ ADP + CDP  (system)
   Genes: PP_1771 or PP_4700

25. 2'-Deoxycytidine diphosphate:oxidized-thioredoxin 2'-oxidoreductase, EC 1.17.4.1
   H2O + Thioredoxin disulfide + dCDP ⇌ CDP + Thioredoxin  (system)
   Genes: PP_1179 or PP_1177

26. 2'-Deoxyuridine 5'-diphosphate:oxidized-thioredoxin 2'-oxidoreductase, EC 1.17.4.1
   UDP + Thioredoxin → H2O + Thioredoxin disulfide + dUDP  (system)
   Genes: PP_1179 or PP_1177

27. ATP:dUDP phosphotransferase, EC 2.7.4.6
   ATP + dUDP ⇌ ADP + dUTP  (system)
   Genes: PP_0849

28. dUTP nucleotidohydrolase, EC 3.6.1.23, 3.6.1.-
   H2O + dUTP ⇌ Diphosphate + dUMP  (system)
   Genes: PP_5286 or PP_5100

29. 5,10-Methylenetetrahydrofolate:dUMP C-methyltransferase, EC 2.1.1.45
   5,10-Methylenetetrahydrofolate + dUMP ⇌ dTMP + Dihydrofolate  (system)
   Genes: PP_5141

30. thymidylate 5'-phosphohydrolase, EC 3.1.3.5, 3.1.3.35, 3.1.3.89
   H2O + dTMP ⇌ Orthophosphate + Thymidine  (system)
   Genes: PP_1414 or PP_1620 or PP_0259

31. 2'-deoxyuridine 5'-monophosphate phosphohydrolase, EC 3.1.3.5, 3.1.3.89
   H2O + dUMP → Orthophosphate + Deoxyuridine  (system)
   Genes: PP_1414 or PP_1620 or PP_0259

32. dCTP aminohydrolase, EC 3.5.4.13
   H2O + dCTP ⇌ Ammonia + dUTP  (system)
   Genes: PP_1100

33. 5-Methylcytosine aminohydrolase, EC 3.5.4.1
   H2O + 5-Methylcytosine → Ammonia + Thymine  (system)
   Genes: PP_3189

34. (R)-5,6-dihydrothymine:NAD+ oxidoreductase, EC 1.3.1.1
   NAD+ + (R)-5,6-Dihydrothymine ⇌ NADH + H+ + Thymine  (system)
   Genes: PP_4038 or PP_4037

35. 2'-deoxycytidine 5'-monophosphate phosphohydrolase, EC 3.1.3.5, 3.1.3.89
   H2O + dCMP → Orthophosphate + Deoxycytidine  (system)
   Genes: PP_1414 or PP_1620 or PP_0259

36. ATP:dCMP phosphotransferase, EC 2.7.4.14, 2.7.4.25
   ATP + dCMP ⇌ ADP + dCDP  (system)
   Genes: PP_1771 or PP_4700

37. ATP:dCDP phosphotransferase, EC 2.7.4.6
   ATP + dCDP ⇌ ADP + dCTP  (system)
   Genes: PP_0849

38. ATP:dTDP phosphotransferase, EC 2.7.4.6
   ATP + dTDP ⇌ ADP + dTTP  (system)
   Genes: PP_0849

39. dTTP diphosphohydrolase, EC 3.6.1.9
   H2O + dTTP → Diphosphate + dTMP  (system)
   Genes: PP_1657

40. 5,6-Dihydrouracil amidohydrolase, EC 3.5.2.2
   H2O + 5,6-Dihydrouracil ⇌ 3-Ureidopropionate  (system)
   Genes: PP_4036

41. 3-ureidopropanoate amidohydrolase, EC 3.5.1.6
   H2O + 3-Ureidopropionate ⇌ CO2 + Ammonia + beta-Alanine  (system)
   Genes: PP_4034 or PP_0614

42. (R)-5,6-dihydrothymine amidohydrolase, EC 3.5.2.2
   H2O + (R)-5,6-Dihydrothymine ⇌ (R)-3-Ureidoisobutyrate  (system)
   Genes: PP_4036

43. (R)-3-ureidoisobutyrate amidohydrolase, EC 3.5.1.6
   H2O + (R)-3-Ureidoisobutyrate ⇌ CO2 + Ammonia + (R)-3-Amino-2-methylpropanoate  (system)
   Genes: PP_4034 or PP_0614

44. 2',3'-Cyclic UMP 3'-nucleotidohydrolase, EC 3.1.4.16
   H2O + 2',3'-Cyclic UMP → 3'-UMP  (system)
   Genes: PP_1414

45. Uridine 3'-monophosphate phosphohydrolase, EC 3.1.3.6
   H2O + 3'-UMP → Orthophosphate + Uridine  (system)
   Genes: PP_1414

46. 2',3'-Cyclic CMP 3'-nucleotidohydrolase, EC 3.1.4.16
   H2O + 2',3'-Cyclic CMP → 3'-CMP  (system)
   Genes: PP_1414

47. Cytidine 3'-phosphate phosphohydrolase, EC 3.1.3.6
   H2O + 3'-CMP → Orthophosphate + Cytidine  (system)
   Genes: PP_1414

48. 3-hydroxypropionate:NADP+ oxidoreductase, EC 1.1.1.298, 1.1.1.-
   NADP+ + 3-Hydroxypropanoate ⇌ NADPH + H+ + 3-Oxopropanoate  (system)
   Genes: PP_0488 or PP_4862 or PP_1274 or PP_0429 or PP_2989